One subsystem of Path2Models BMID000000140549, a genome-scale metabolic model of Shewanella frigidimarina (strain NCIMB 400): 2 reactions and 4 genes.
The model assigns no subsystems; reactions are grouped by the KEGG pathway of their KEGG reaction, so a group may be only a fragment of its pathway. Arrows are two-way because the pipeline did not curate directions.

1. D-alanine:D-alanine ligase (ADP-forming), EC 6.3.2.4
   H(+) + D-alanyl-D-alanine + ADP + phosphate <=> 2 D-alanine zwitterion + ATP  (intracellular)
   Genes: SFRI_RS13085 or MetaCyc_GIXS_2634_MONOMER

2. alanine racemase, EC 5.1.1.1
   D-alanine zwitterion <=> L-alanine zwitterion  (intracellular)
   Genes: alr or MetaCyc_GIXS_3462_MONOMER

Subsystem: D-Alanine metabolism